# O-Antigen nucleotide sugar biosynthesis - Pseudomonas sp. JY-Q
KEGG pathway psjy00541
Organism: Pseudomonas sp. JY-Q (Prokaryotes > Bacteria > other Gammaproteobacteria > Pseudomonas)
The steps and any description are KEGG's general ones. This genome's genes are matched to them by orthology.
Class: Metabolism > Glycan biosynthesis and metabolism

dTDP-L-Rha biosynthesis, Glc-1P => dTDP-L-Rha (module M00793, complete in this genome):
1) D-Glucose 1-phosphate => dTDP-glucose. dTTP + D-Glucose 1-phosphate <=> Diphosphate + dTDP-glucose (R02328, EC 2.7.7.24). Catalysed by glucose-1-phosphate thymidylyltransferase: AA098_07595.
2) dTDP-glucose => dTDP-4-oxo-6-deoxy-D-glucose. dTDP-glucose <=> dTDP-4-oxo-6-deoxy-D-glucose + H2O (R06513, EC 4.2.1.46). Catalysed by dTDP-glucose 4,6-dehydratase: AA098_07585.
3) dTDP-4-oxo-6-deoxy-D-glucose <=> dTDP-4-dehydro-beta-L-rhamnose (R06514, EC 5.1.3.13). Catalysed by dTDP-4-dehydrorhamnose 3,5-epimerase: AA098_26305.
4) dTDP-4-dehydro-beta-L-rhamnose => dTDP-L-rhamnose. dTDP-L-rhamnose + NADP+ <=> dTDP-4-dehydro-beta-L-rhamnose + NADPH + H+ (R02777, EC 1.1.1.133). Catalysed by dTDP-4-dehydrorhamnose reductase: AA098_24925, AA098_07590.

UDP-L-FucNAc biosynthesis, UDP-GlcNAc => UDP-L-FucNAc (module M00923, complete in this genome):
1) UDP-N-acetyl-alpha-D-glucosamine => UDP-2-acetamido-2,6-dideoxy-beta-L-arabino-hexos-4-ulose. UDP-N-acetyl-alpha-D-glucosamine <=> UDP-2-acetamido-2,6-dideoxy-beta-L-arabino-hexos-4-ulose + H2O (R09697, EC 4.2.1.115). Catalysed by UDP-N-acetylglucosamine 4,6-dehydratase: AA098_07550.
2) UDP-2-acetamido-2,6-dideoxy-beta-L-arabino-hexos-4-ulose <=> UDP-2-acetamido-2,6-dideoxy-beta-L-lyxo-4-hexulose (R12553, EC 1.1.1.367). Catalysed by UDP-2-acetamido-2,6-beta-L-arabino-hexul-4-ose reductase: AA098_07555.
3) UDP-2-acetamido-2,6-dideoxy-beta-L-lyxo-4-hexulose => UDP-2-acetamido-2,6-dideoxy-beta-L-talose. UDP-2-acetamido-2,6-dideoxy-beta-L-lyxo-4-hexulose + NADPH + H+ <=> UDP-2-acetamido-2,6-dideoxy-beta-L-talose + NADP+ (R12552, EC 1.1.1.367). Catalysed by UDP-2-acetamido-2,6-beta-L-arabino-hexul-4-ose reductase: AA098_07555.
4) UDP-2-acetamido-2,6-dideoxy-beta-L-talose <=> UDP-N-acetyl-beta-L-fucosamine (R10676, EC 5.1.3.28). Catalysed by UDP-N-acetyl-L-fucosamine synthase: AA098_07560.

UDP-QuiNAc biosynthesis, UDP-GlcNAc => UDP-QuiNAc (module M01009, complete in this genome):
1) UDP-N-acetyl-alpha-D-glucosamine => UDP-2-acetamido-4-dehydro-2,6-dideoxyglucose. UDP-N-acetyl-alpha-D-glucosamine <=> UDP-2-acetamido-4-dehydro-2,6-dideoxyglucose + H2O (R10266, EC 4.2.1.135). Catalysed by UDP-N-acetylglucosamine 4,6-dehydratase: AA098_07580.
2) UDP-2-acetamido-4-dehydro-2,6-dideoxyglucose => UDP-2-acetamido-2,6-dideoxy-alpha-D-glucose. UDP-2-acetamido-4-dehydro-2,6-dideoxyglucose + NADPH + H+ <=> UDP-2-acetamido-2,6-dideoxy-alpha-D-glucose + NADP+ (R12556, EC 1.1.1.426). Catalysed by UDP-N-acetyl-alpha-D-quinovosamine dehydrogenase: AA098_07570. Alternatively: UDP-2-acetamido-4-dehydro-2,6-dideoxyglucose + NADH + H+ <=> UDP-2-acetamido-2,6-dideoxy-alpha-D-glucose + NAD+ (R12760, EC 1.1.1.426). Catalysed by UDP-N-acetyl-alpha-D-quinovosamine dehydrogenase: AA098_07570.

Further reactions:
* UDP-glucose => UDP-glucuronate. UDP-glucose + H2O + 2 NAD+ <=> UDP-glucuronate + 2 NADH + 2 H+ (R00286, EC 1.1.1.22). Catalysed by UDPglucose 6-dehydrogenase: AA098_12720.
* CDP-4-dehydro-6-deoxy-D-glucose => CDP-4-dehydro-3,6-dideoxy-D-glucose. CDP-4-dehydro-3,6-dideoxy-D-glucose + NAD+ + H2O <=> CDP-4-dehydro-6-deoxy-D-glucose + NADH + H+ (R03391, EC 1.17.1.1). Catalysed by CDP-4-dehydro-6-deoxyglucose reductase, E3: AA098_00910.
* CDP-4-dehydro-6-deoxy-D-glucose => CDP-4-dehydro-3,6-dideoxy-D-glucose. CDP-4-dehydro-3,6-dideoxy-D-glucose + NADP+ + H2O <=> CDP-4-dehydro-6-deoxy-D-glucose + NADPH + H+ (R03392, EC 1.17.1.1). Catalysed by CDP-4-dehydro-6-deoxyglucose reductase, E3: AA098_00910.
* D-Mannose 1-phosphate <=> GDP-mannose. GTP + D-Mannose 1-phosphate <=> Diphosphate + GDP-mannose (R00885, EC 2.7.7.13). Catalysed by mannose-1-phosphate guanylyltransferase / mannose-6-phosphate isomerase: AA098_04970.
* D-Glucose 1-phosphate <=> UDP-glucose. UTP + D-Glucose 1-phosphate <=> Diphosphate + UDP-glucose (R00289, EC 2.7.7.9). Catalysed by UTP--glucose-1-phosphate uridylyltransferase: AA098_17540.
* N-Acetyl-alpha-D-glucosamine 1-phosphate => UDP-N-acetyl-alpha-D-glucosamine. UTP + N-Acetyl-alpha-D-glucosamine 1-phosphate <=> Diphosphate + UDP-N-acetyl-alpha-D-glucosamine (R00416, EC 2.7.7.23). Catalysed by bifunctional UDP-N-acetylglucosamine pyrophosphorylase / glucosamine-1-phosphate N-acetyltransferase: glmU (AA098_00050).

Other genes on the map:
* AA098_13600: UDP-galactose-4-epimerase [K01784; EC 5.1.3.2]
* AA098_24920: NAD-dependent dehydratase [K01784; EC 5.1.3.2]
* AA098_12715: protein CapI [K08679; EC 5.1.3.6]

Modules complete in this genome:
* CMP-KDO biosynthesis, ribulose-5P => CMP-KDO (M00063)
* dTDP-L-Rha biosynthesis, Glc-1P => dTDP-L-Rha (M00793)
* UDP-L-FucNAc biosynthesis, UDP-GlcNAc => UDP-L-FucNAc (M00923)
* UDP-QuiNAc biosynthesis, UDP-GlcNAc => UDP-QuiNAc (M01009)
